Nucleotide interconversion in Escherichia coli KTE159
Subsystem of AGORA2 Escherichia coli KTE159, a genome-scale metabolic model of Escherichia coli KTE159, version 2.01. It holds 77 reactions and 47 genes.

reaction | equation | compartment | EC | gene rule | PMID
2,3-Cyclic UMP 3-nucleotidohydrolase | 2,3-cyclic UMP(1-) + H2O -> 3-UMP(2-) + H+ | cytosol | 3.1.4.16 | A31E_RS02045 | -
2,3-Cyclic CMP 3-nucleotidohydrolase | 2,3-Cyclic CMP + H2O -> 3-cmp + H+ | cytosol | 3.1.4.16 | A31E_RS02045 | -
2,3-Cyclic AMP 3-nucleotidohydrolase | 2,3-Cyclic AMP + H2O -> 3-AMP(2-) + H+ | cytosol | 3.1.4.16 | A31E_RS02045 | -
2,3-Cyclic GMP 3-nucleotidohydrolase | 2,3-Cyclic GMP + H2O -> 3-GMP + H+ | cytosol | 3.1.4.16 | A31E_RS02045 | -
Adenylate Kinase | AMP + ATP <-> 2 ADP | cytosol | 2.7.4.3 | 1182732.3.464_17.peg | -
adenylate kinase (Inorganic triphosphate) | AMP + triphosphate(5-) <-> ADP + Diphosphate | cytosol | 2.7.4.3 | A31E_RS19800 | -
Adentylate Kinase (GTP) | AMP + GTP <-> ADP + GDP | cytosol | 2.7.4.10, 2.7.4.4 | 1182732.3.464_17.peg | -
Adenylate Cyclase | ATP -> 3,5-cyclic AMP(1-) + Diphosphate | cytosol | 4.6.1.1 | (A31E_RS07730 or A31E_RS03475) or (A31E_RS03475 or A31E_RS07730) | -
ADPribose Diphosphatase | ADPribose + H2O -> AMP + 2 H+ + alpha-D-Ribose 5-phosphate | cytosol | 3.6.1.13 | A31E_RS07815 | -
AMP nucleosidase | AMP + H2O -> Adenine + alpha-D-Ribose 5-phosphate | cytosol | 3.2.2.4 | A31E_RS12820 | -
adenine deaminase | Adenine + H2O + H+ -> Hypoxanthine + Ammonium | cytosol | 3.5.4.2 | A31E_RS04040 | -
hypoxanthine dehydrogenase | H2O + Hypoxanthine + NAD+ -> H+ + NADH + Xanthine | cytosol | 1.17.1.4 | A31E_RS08850 or A31E_RS08845 or A31E_RS08840 | -
Purine-Nucleoside Phosphorylase (Xanthosine) | phosphate + xanthosine <-> alpha-D-Ribose 1-phosphate + Xanthine | cytosol | 2.4.2.-, 2.4.2.1 | A31E_RS01085 or A31E_RS10665 | -
Purine-Nucleoside Phosphorylase (Adenosine) | Adenosine + phosphate <-> Adenine + alpha-D-Ribose 1-phosphate | cytosol | 2.4.2.1 | A31E_RS01085 or A31E_RS10665 | -
Ap4A hydrolase | P(1),P(4)-bis(5-adenosyl) tetraphosphate(4-) + H2O -> 2 ADP + 2 H+ | cytosol | 3.6.1.41 | A31E_RS00795 | -
3, 5-Bisphosphate Nucleotidase | H2O + adenosine 3,5-bismonophosphate(4-) -> AMP + phosphate | cytosol | 3.1.3.7, 3.1.3.97 | A31E_RS02040 | -
ATPcytidine 5-Phosphotransferase | ATP + Cytidine -> ADP + CMP + H+ | cytosol | 2.7.1.213, 2.7.1.48 | A31E_RS12380 | -
cytidine kinase (GTP) | Cytidine + GTP -> CMP + GDP + H+ | cytosol | 2.7.1.213, 2.7.1.48 | A31E_RS12380 | -
Cytidylate Kinase (CMP) | ATP + CMP <-> ADP + CDP | cytosol | 2.7.4.14, 2.7.4.25 | A31E_RS17750 | -
adenylate kinase (CTP) | AMP + CTP <-> ADP + CDP | cytosol | - | 1182732.3.464_17.peg | -
Nucleoside-Diphosphate Kinase (ATP:CDP) | ATP + CDP <-> ADP + CTP | cytosol | 2.7.4.6 | A31E_RS10230 | -
dCTP deaminase | CTP + H2O + H+ -> Ammonium + UTP | cytosol | 3.5.4.13 | A31E_RS12385 | -
CTP Synthase (NH3) | ATP + Ammonium + UTP -> ADP + CTP + 2 H+ + phosphate | cytosol | 6.3.4.2 | A31E_RS09195 | -
ribonucleoside-triphosphate reductase (CTP) | CTP + Reduced thioredoxin -> dCTP + H2O + Oxidized thioredoxin | cytosol | 1.17.4.2 | A31E_RS01915 | -
adenylate kinase (dCTP) | AMP + dCTP <-> ADP + dCDP | cytosol | - | 1182732.3.464_17.peg | -
Cytidylate Kinase (dCMP) | ATP + dCMP <-> ADP + dCDP | cytosol | 2.7.4.13, 2.7.4.14, 2.7.4.25 | A31E_RS17750 | -
Nucleoside-Diphosphate Kinase (ATP:dCDP) | ATP + dCDP <-> ADP + dCTP | cytosol | 2.7.4.6 | A31E_RS10230 | -
dCTP deaminase | dCTP + H2O + H+ -> dUTP + Ammonium | cytosol | 3.5.4.13 | A31E_RS12385 | -
adenylate kinase (dUTP) | AMP + dUTP <-> ADP + dUDP | cytosol | - | 1182732.3.464_17.peg | -
Nucleoside-Diphosphate Kinase (ATP:dUDP) | ATP + dUDP <-> ADP + dUTP | cytosol | 2.7.4.6 | A31E_RS10230 | -
UTPcytidine 5-phosphotransferase | Cytidine + UTP -> CMP + H+ + UDP | cytosol | 2.7.1.48 | A31E_RS12380 | -
Nucleoside-Diphosphate Kinase (ATP:UDP) | ATP + UDP <-> ADP + UTP | cytosol | 2.7.4.6 | 1182732.3.2478_16.peg | -
ribonucleoside-triphosphate reductase (UTP) | Reduced thioredoxin + UTP -> dUTP + H2O + Oxidized thioredoxin | cytosol | 1.17.4.2 | A31E_RS01915 | -
Uridine triphosphate:AMP phosphotransferase | AMP + UTP <-> ADP + UDP | cytosol | 2.7.4.10 | 1182732.3.464_17.peg | -
Ribonucleoside-Diphosphate Reductase (CDP) | CDP + Reduced thioredoxin -> dCDP + H2O + Oxidized thioredoxin | cytosol | 1.17.4.1 | A31E_RS11335 or (A31E_RS09695 and A31E_RS09690 and A31E_RS09685) or A31E_RS11340 | -
Deoxyguanylate Kinase (dGMP:ATP) | ATP + dGMP <-> ADP + dGDP | cytosol | 2.7.4.12, 2.7.4.13, 2.7.4.8 | A31E_RS04140 | -
adenylate kinase (dGTP) | AMP + dGTP <-> ADP + dGDP | cytosol | - | 1182732.3.464_17.peg | -
Nucleoside-Diphosphate Kinase (ATP:dGDP) | ATP + dGDP <-> ADP + dGTP | cytosol | 2.7.4.6 | A31E_RS10230 | -
Deoxyuridine Kinase (ATP:Deoxyuridine) | ATP + Deoxyuridine -> ADP + dUMP + H+ | cytosol | 2.7.1.145, 2.7.1.21 | A31E_RS13865 | -
Thymidylate Synthase | dUMP + 5,10-Methylenetetrahydrofolate -> 7,8-Dihydrofolate + dTMP | cytosol | 2.1.1.45 | 1182732.3.2739_20.peg | -
DTMP Kinase | ATP + dTMP -> ADP + dTDP | cytosol | 2.7.4.12, 2.7.4.13, 2.7.4.9 | A31E_RS16990 | -
adenylate kinase (dTTP) | AMP + dTTP <-> ADP + dTDP | cytosol | - | 1182732.3.464_17.peg | -
Nucleoside-Diphosphate Kinase (ATP:dTDP) | ATP + dTDP <-> ADP + dTTP | cytosol | 2.7.4.6 | A31E_RS10230 | -
Deoxyuridine Phosphorylase | Deoxyuridine + phosphate <-> 2-Deoxy-D-ribose 1-phosphate + uracil | cytosol | 2.4.2.1, 2.4.2.2, 2.4.2.3, 2.4.2.4 | A31E_RS01085 | -
guanosine-5-triphosphate,3-diphosphate diphosphatase | Guanosine 3-diphosphate 5-triphosphate + H2O -> H+ + phosphate + Guanosine 3,5-bis(diphosphate) | cytosol | 3.6.1.40 | A31E_RS03600 | -
guanosine-3,5-bis(diphosphate) 3-diphosphatase | H2O + Guanosine 3,5-bis(diphosphate) -> GDP + Diphosphate | cytosol | 3.1.7.2 | A31E_RS04130 or A31E_RS09185 | -
Inosine hydrolase | H2O + Inosine -> Hypoxanthine + D-ribose | cytosol | 3.2.2.8 | A31E_RS00890 or A31E_RS11690 | -
Nucleoside-Diphosphate Kinase (ATP:GDP) | ATP + GDP <-> ADP + GTP | cytosol | 2.7.4.6 | A31E_RS10230 | -
5-Nucleotidase (dAMP) | dAMP(2-) + H2O -> 2-deoxyadenosine + phosphate | cytosol | 3.1.3.5, 3.1.3.89 | A31E_RS19770 | -
Deoxyadenosine Deaminase | 2-deoxyadenosine + H2O + H+ -> Deoxyinosine + Ammonium | cytosol | 3.5.4.4 | A31E_RS15350 | -
5-Nucleotidase (AMP) | AMP + H2O -> Adenosine + phosphate | cytosol | 3.1.3.5 | A31E_RS19770 | -
5-Nucleotidase (dGMP) | dGMP + H2O -> Deoxyguanosine + phosphate | cytosol | 3.1.3.5, 3.1.3.89 | A31E_RS19770 | -
Ribonucleoside-Diphosphate Reductase (ADP) | ADP + Reduced thioredoxin -> dADP + H2O + Oxidized thioredoxin | cytosol | 1.17.4.1 | A31E_RS11335 or (A31E_RS09690 and A31E_RS09695 and A31E_RS09685) or A31E_RS11340 | -
adenylate kinase (dATP) | AMP + dATP <-> ADP + dADP | cytosol | - | 1182732.3.464_17.peg | -
guanylate kinase (GMPdATP) | dATP + GMP <-> dADP + GDP | cytosol | 2.7.4.8 | A31E_RS04140 | -
Nucleoside-Diphosphate Kinase (ATP:dADP) | ATP + dADP <-> ADP + dATP | cytosol | 2.7.4.6 | A31E_RS10230 | -
ATP:AMP Phosphotransferase Ec:2.7.4.11 | ATP + dAMP(2-) <-> ADP + dADP | cytosol | 2.7.4.11 | A31E_RS19800 | -
Ribonucleoside-Diphosphate Reductase (GDP) | GDP + Reduced thioredoxin -> dGDP + H2O + Oxidized thioredoxin | cytosol | 1.17.4.1 | A31E_RS11335 or (A31E_RS09685 and A31E_RS09690 and A31E_RS09695) or A31E_RS11340 | -
Ribonucleoside-Diphosphate Reductase (UDP) | Reduced thioredoxin + UDP -> dUDP + H2O + Oxidized thioredoxin | cytosol | 1.17.4.1 | A31E_RS11335 or (A31E_RS09685 and A31E_RS09695 and A31E_RS09690) or A31E_RS11340 | -
ribonucleoside-triphosphate reductase (ATP) | ATP + Reduced thioredoxin -> dATP + H2O + Oxidized thioredoxin | cytosol | 1.17.4.2 | A31E_RS01915 | -
ribonucleoside-triphosphate reductase (GTP) | GTP + Reduced thioredoxin -> dGTP + H2O + Oxidized thioredoxin | cytosol | 1.17.4.2 | A31E_RS01915 | -
Sulfate Adenylyltransferase | ATP + H+ + sulfate -> 5-adenylyl sulfate(2-) + Diphosphate | cytosol | 2.7.7.4 | 1182732.3.2670_9.peg or 1182732.3.2671_10.peg | -
Adenylyl-Sulfate Kinase | 5-adenylyl sulfate(2-) + ATP -> ADP + H+ + Phosphoadenosine phosphosulfate | cytosol | 2.7.1.25 | 1182732.3.2669.peg | -
Thymidine Kinase (ATP:Thymidine) | ATP + Thymidine -> ADP + dTMP + H+ | cytosol | 2.7.1.145, 2.7.1.21 | A31E_RS13865 | -
uridylate kinase (UMP) | ATP + UMP -> ADP + UDP | cytosol | 2.7.4.22 | 1182732.3.4565_15.peg | -
Adenylosuccinate Synthase | L-aspartate + GTP + IMP -> N6-(1,2-Dicarboxyethyl)-AMP + GDP + 2 H+ + phosphate | cytosol | 6.3.4.4 | 1182732.3.4136.peg | -
ITPcytidine 5-phosphotransferase | Cytidine + ITP(3-) -> CMP + H+ + IDP(3-) | cytosol | 2.7.4.14 | A31E_RS17750 | -
Nucleoside-Diphosphate Kinase (ATP:IDP) | ATP + IDP(3-) <-> ADP + ITP(3-) | cytosol | 2.7.4.6 | A31E_RS10230 | -
Guanylate Kinase (GMP:ATP) | ATP + GMP <-> ADP + GDP | cytosol | 2.7.4.8 | A31E_RS04140 | -
GMP Reductase | GMP + 2 H+ + NADPH -> IMP + NADP+ + Ammonium | cytosol | 1.7.1.7 | 1182732.3.4496.peg | -
IMP Dehydrogenase | H2O + IMP + NAD+ -> H+ + NADH + Xanthosine 5-phosphate | cytosol | 1.1.1.205 | 1182732.3.2466_19.peg | -
GMP Synthase | ATP + L-glutamine + H2O + Xanthosine 5-phosphate -> AMP + L-glutamate + GMP + 2 H+ + Diphosphate | cytosol | 6.3.5.2 | 1182732.3.2467_17.peg | -
5-Nucleotidase (GMP) | GMP + H2O -> Guanosine + phosphate | cytosol | 3.1.3.5 | A31E_RS19770 | -
Guanosine ribohydrolase | Guanosine + H2O -> Guanine + D-ribose | cytosol | 3.2.2.1 | A31E_RS11690 or A31E_RS00890 | -
guanosine kinase | ATP + Guanosine -> ADP + GMP + H+ | cytosol | 2.7.1.73 | A31E_RS19785 | -
5-Nucleotidase (XMP) | H2O + Xanthosine 5-phosphate -> phosphate + xanthosine | cytosol | 3.1.3.5 | A31E_RS19770 | -
Xanthosine hydrolase | H2O + xanthosine -> D-ribose + Xanthine | cytosol | 3.2.2.8 | A31E_RS11690 or A31E_RS00890 | -

Genes: A31E_RS02045, A31E_RS04040, 1182732.3.464_17.peg, A31E_RS19800, A31E_RS07730, A31E_RS03475, A31E_RS07815, 1182732.3.2669.peg, 1182732.3.4136.peg, A31E_RS12820, A31E_RS00795, A31E_RS02040, A31E_RS09195, A31E_RS12380, A31E_RS17750, A31E_RS15350, A31E_RS12385, A31E_RS04140, A31E_RS16990, A31E_RS13865, A31E_RS01085, 1182732.3.4496.peg, 1182732.3.2467_17.peg, A31E_RS11690, A31E_RS00890, A31E_RS19785, A31E_RS03600, A31E_RS08850, A31E_RS08845, A31E_RS08840, 1182732.3.2466_19.peg, A31E_RS10230, 1182732.3.2478_16.peg, A31E_RS19770, A31E_RS04130, A31E_RS09185, A31E_RS10665, A31E_RS11335, A31E_RS09690, A31E_RS09695, A31E_RS09685, A31E_RS11340, A31E_RS01915, 1182732.3.2670_9.peg, 1182732.3.2671_10.peg, 1182732.3.2739_20.peg, 1182732.3.4565_15.peg